halo_metacycmodel_60 (Halo-GEM): purine nucleobases degradation I (anaerobic)
Organism: an organism that the file does not name
5 reactions and 11 genes.

1. guanine deaminase (GUANINE-DEAMINASE-RXN), EC 3.5.4.3
   guanine + H+ + H2O -> ammonium + xanthine  (system)
   Genes: g2278 or g3712

2. acetate kinase (ACETATEKIN-RXN), EC 2.7.2.1
   acetate + ATP <-> acetyl phosphate + ADP  (system)
   Genes: g0103 or g2905

3. methenyl tetrahydrofolate cyclohydrolase;methenyltetrahydrofolate cyclohydrolase;5,10-methenyltetrahydrofolate 5-hydrolase (decyclizing);5,10-methenyl-tetrahydropteroyl-[gamma-Glu] 5-hydrolase (decyclizing) (METHENYLTHFCYCLOHYDRO-RXN), EC 3.5.4.9
   5-10-METHENYL-THF-GLU-N + H2O <-> FORMYL-THF-GLU-N + H+  (system)
   Genes: g2507 or g3915

4. 10-formyltetrahydrofolate hydrolase;formyltetrahydrofolate deformylase (FORMYLTHFDEFORMYL-RXN), EC 3.5.1.10
   FORMYL-THF-GLU-N + H2O -> formate + H+ + H4PteGlun  (system)
   Genes: g2364 or g2506 or g3677

5. NAD-dependent formate dehydrogenase;NAD+-dependent formate dehydrogenase (1.2.1.2-RXN), EC 1.17.1.9
   formate + NAD+ <-> CO2 + NADH  (system)
   Genes: g2352 or g2354